Novobiocin biosynthesis - Curtobacterium sp. YC1
KEGG pathway cuy00401
Organism: Curtobacterium sp. YC1 (Prokaryotes > Bacteria > Actinomycetota > Curtobacterium)
Genes are placed on KEGG's reference pathway by orthology. The organism may not use every step.
Only part of this genome's gene assignments is listed here.
Class: Metabolism > Biosynthesis of other secondary metabolites

Reactions:
* L-Tyrosine <=> 3-(4-Hydroxyphenyl)pyruvate. L-Tyrosine + 2-Oxoglutarate <=> 3-(4-Hydroxyphenyl)pyruvate + L-Glutamate (R00734, EC 2.6.1.1). Catalysed by aspartate aminotransferase: I8920_10935.
